One subsystem of EMBL GEMs Selenomonas sputigena ATCC 35185, a genome-scale metabolic model of Selenomonas sputigena ATCC 35185: 3 reactions and 6 genes.
The model file names no subsystems; reactions are grouped by the subsystem or pathway that their identifiers have in BiGG, VMH, KEGG or MetaCyc, so a group may be only a fragment of its pathway.

- H2O + Diphosphate → H+ + 2 Phosphate in the cytosol. Inorganic diphosphatase (EC 3.6.1.1), encoded by WP_006191884.1 or WP_006192348.1 or WP_006192656.1 or WP_006193374.1 or WP_013740791.1.
- H2O + Inorganic triphosphate → H+ + Phosphate + Diphosphate in the cytosol. Inorganic triphosphatase (EC 3.6.1.25), encoded by WP_006192348.1 or WP_006192656.1 or WP_006193374.1.
- ATP + Oxaloacetate → ADP + CO2 + Phosphoenolpyruvate in the cytosol. Phosphoenolpyruvate carboxykinase (EC 4.1.1.49), encoded by WP_006192471.1.

Subsystem: Anaplerotic Reactions